Flavone and flavonol biosynthesis in Arabidopsis thaliana
Subsystem of Arabidopsis (sysbiolux/ISB705MetabolicNetworkModeling), a genome-scale metabolic model of Arabidopsis thaliana. It holds 3 reactions and 2 genes.
The model file names no subsystems; reactions are grouped by the subsystem or pathway that their identifiers have in BiGG, VMH, KEGG or MetaCyc, so a group may be only a fragment of its pathway.

reaction | equation | compartment | EC | gene rule | PMID
R02157_c: O-methyltransferase 1 | Quercetin + S-Adenosyl-L-methionine => 3',4',5,7-Tetrahydroxy-3-methoxyflavone + S-Adenosyl-L-homocysteine | cytosol | - | OMT1 [AT5G54160] | -
R02158_c: UDP-glucoronosyl/UDP-glucosyl transferase family protein | Quercetin + UDP-glucose => Quercetin 3-O-glucoside + UDP | cytosol | - | UGT78D2 [AT5G17050] | -
R06611_c: UDP-glucoronosyl/UDP-glucosyl transferase family protein | Kaempferol + UDP-glucose => Kaempferol 3-O-glucoside + UDP | cytosol | - | UGT78D2 [AT5G17050] | -

Genes: OMT1, UGT78D2